AGORA2 Streptococcus mutans SF12: Glyoxylate and dicarboxylate metabolism
Organism: Streptococcus mutans SF12
3 reactions and 4 genes.

1. Glycoaldehyde:CO2 ligase, EC 4.1.1.40
   CO2 + glycolaldehyde → H+ + 3-hydroxypyruvate  (cytosol)
   Genes: SMU105_RS08395

2. Glycerate Kinase, EC 2.7.1.165, 2.7.1.31
   ATP + D-glycerate → D-Glycerate 2-phosphate + ADP + H+  (cytosol)
   Genes: SMU105_RS05060

3. Phosphoglycolate Phosphatase, EC 3.1.3.18
   2-phosphonatoglycolate(3-) + H2O → glycolate + phosphate  (cytosol)
   Genes: I6L88_RS03245 or SMU105_RS01550